Amino sugar and nucleotide sugar metabolism /// Peptidoglycan biosynthesis in Clostridium acetobutylicum ATCC 824
Subsystem of Ca_iYZ766_16-Jun-2014 (riyeyan/iCac-F1ATPase), a genome-scale metabolic model of Clostridium acetobutylicum ATCC 824. It holds 3 reactions and 3 genes.

1. UDP N Acetylglucosamine 1 Carboxyvinyltransferase, EC 2.5.1.7
   Phosphoenolpyruvate + UDP-N-acetyl-alpha-D-glucosamine => Orthophosphate + UDP-N-acetyl-3-(1-carboxyvinyl)-D-glucosamine  (cytoplasm)
   Genes: CAC2862 or CAC3539

2. UDP N Acetylmuramate Dehydrogenase NADP, EC 1.1.1.158
   H+ + NADPH + UDP-N-acetyl-3-(1-carboxyvinyl)-D-glucosamine => NADP+ + UDP-N-acetylmuramate  (cytoplasm)
   Genes: CAC0510

3. UDP N Acetylmuramate Dehydrogenase NAD, EC 1.1.1.158
   H+ + NADH + UDP-N-acetyl-3-(1-carboxyvinyl)-D-glucosamine => NAD+ + UDP-N-acetylmuramate  (cytoplasm)
   Genes: CAC0510